oleate beta-oxidation in Acutalibacter muris
Subsystem of KB18 (AGStecher/OMM12-Resource), a genome-scale metabolic model of Acutalibacter muris. It holds 33 reactions and 1 gene.

1. Butanoate:CoA ligase (AMP-forming) (rxn00873_c0), EC 6.2.1.2, 6.2.1.3
   ATP + CoA + Butyrate => H+ + AMP + PPi + Butyryl-CoA  (cytosol)
   Genes: QQR29184_1

2. Palmitate:CoA ligase (AMP-forming) (rxn00947_c0), EC 6.2.1.2, 6.2.1.3
   ATP + CoA + Palmitate => H+ + AMP + PPi + Palmitoyl-CoA  (cytosol)
   Genes: QQR29184_1

3. FACOAL140(ISO) (rxn05247_c0), EC 6.2.1.2, 6.2.1.3
   ATP + CoA + fa1 => AMP + PPi + fa1coa  (cytosol)
   Genes: QQR29184_1

4. FACOAL150(anteiso) (rxn05248_c0), EC 6.2.1.2, 6.2.1.3
   ATP + CoA + fa4 => AMP + PPi + fa4coa  (cytosol)
   Genes: QQR29184_1

5. FACOAL150(ISO) (rxn05249_c0), EC 6.2.1.2, 6.2.1.3
   ATP + CoA + fa3 => AMP + PPi + fa3coa  (cytosol)
   Genes: QQR29184_1

6. FACOAL160(ISO) (rxn05250_c0), EC 6.2.1.2, 6.2.1.3
   ATP + CoA + fa6 => AMP + PPi + fa6coa  (cytosol)
   Genes: QQR29184_1

7. FACOAL170(anteiso) (rxn05251_c0), EC 6.2.1.2, 6.2.1.3
   ATP + CoA + fa12 => AMP + PPi + fa12coa  (cytosol)
   Genes: QQR29184_1

8. FACOAL170(ISO) (rxn05252_c0), EC 6.2.1.2, 6.2.1.3
   ATP + CoA + fa11 => AMP + PPi + fa11coa  (cytosol)
   Genes: QQR29184_1

9. acyl-coenzyme A ligase (rxn05736_c0), EC 6.2.1.2, 6.2.1.3
   ATP + CoA + Myristic acid => H+ + AMP + PPi + Myristoyl-CoA  (cytosol)
   Genes: QQR29184_1

10. fatty-acid-CoA ligase (decanoate transport via vectoral Co-A coupling) (rxn08448_c0), EC 6.2.1.2, 6.2.1.3
   ATP [cytosol] + CoA [cytosol] + H+ [extracellular space] + Decanoate [extracellular space] => 2 H+ [cytosol] + AMP [cytosol] + PPi [cytosol] + Decanoyl-CoA [cytosol]
   Genes: QQR29184_1

11. fatty-acid-CoA ligase (dodecanoate transport via vectoral Co-A coupling) (rxn08449_c0), EC 6.2.1.2, 6.2.1.3
   ATP [cytosol] + CoA [cytosol] + H+ [extracellular space] + ddca [extracellular space] => 2 H+ [cytosol] + AMP [cytosol] + PPi [cytosol] + Lauroyl-CoA [cytosol]
   Genes: QQR29184_1

12. fatty-acid-CoA ligase (tetradecanoate transport via vectoral Co-A coupling) (rxn08450_c0), EC 6.2.1.2, 6.2.1.3
   ATP [cytosol] + CoA [cytosol] + H+ [extracellular space] + Myristic acid [extracellular space] => 2 H+ [cytosol] + AMP [cytosol] + PPi [cytosol] + Myristoyl-CoA [cytosol]
   Genes: QQR29184_1

13. fatty-acid-CoA ligase (tetradecenoate transport via vectoral Co-A coupling) (rxn08451_c0), EC 6.2.1.2, 6.2.1.3
   ATP [cytosol] + CoA [cytosol] + H+ [extracellular space] + tetradecenoate [extracellular space] => H+ [cytosol] + AMP [cytosol] + PPi [cytosol] + Tetradecenoyl-CoA [cytosol]
   Genes: QQR29184_1

14. fatty-acid-CoA ligase (hexadecanoate transport via vectoral Co-A coupling) (rxn08452_c0), EC 6.2.1.2, 6.2.1.3
   ATP [cytosol] + CoA [cytosol] + H+ [extracellular space] + Palmitate [extracellular space] => 2 H+ [cytosol] + AMP [cytosol] + PPi [cytosol] + Palmitoyl-CoA [cytosol]
   Genes: QQR29184_1

15. fatty-acid-CoA ligase (hexadecenoate transport via vectoral Co-A coupling) (rxn08453_c0), EC 6.2.1.2, 6.2.1.3
   ATP [cytosol] + CoA [cytosol] + H+ [extracellular space] + hexadecenoate [extracellular space] => H+ [cytosol] + AMP [cytosol] + PPi [cytosol] + Hexadecenoyl-CoA [cytosol]
   Genes: QQR29184_1

16. fatty-acid-CoA ligase (octadecanoate transport via vectoral Co-A coupling) (rxn08454_c0), EC 6.2.1.2, 6.2.1.3
   ATP [cytosol] + CoA [cytosol] + H+ [extracellular space] + ocdca [extracellular space] => 2 H+ [cytosol] + AMP [cytosol] + PPi [cytosol] + strcoa [cytosol]
   Genes: QQR29184_1

17. fatty-acid-CoA ligase (octadecenoate transport via vectoral Co-A coupling) (rxn08455_c0), EC 6.2.1.2, 6.2.1.3
   ATP [cytosol] + CoA [cytosol] + H+ [extracellular space] + octadecenoate [extracellular space] => H+ [cytosol] + AMP [cytosol] + PPi [cytosol] + Octadecenoyl-CoA [cytosol]
   Genes: QQR29184_1

18. fatty-acid-CoA ligase (hexanoate transport via vectoral Co-A coupling) (rxn08456_c0), EC 6.2.1.2, 6.2.1.3
   ATP [cytosol] + CoA [cytosol] + H+ [extracellular space] + Hexanoate [extracellular space] => 2 H+ [cytosol] + AMP [cytosol] + PPi [cytosol] + Hexanoyl-CoA [cytosol]
   Genes: QQR29184_1

19. fatty-acid-CoA ligase (octanoate transport via vectoral Co-A coupling) (rxn08457_c0), EC 6.2.1.2, 6.2.1.3
   ATP [cytosol] + CoA [cytosol] + H+ [extracellular space] + octanoate [extracellular space] => 2 H+ [cytosol] + AMP [cytosol] + PPi [cytosol] + Octanoyl-CoA [cytosol]
   Genes: QQR29184_1

20. octanoyl-CoA ligase (rxn09444_c0), EC 6.2.1.2, 6.2.1.3
   ATP + CoA + octanoate => H+ + AMP + PPi + Octanoyl-CoA  (cytosol)
   Genes: QQR29184_1

21. fatty-acid--CoA ligase (octadecynoate) (rxn09447_c0), EC 6.2.1.2, 6.2.1.3
   ATP + CoA + octadecynoate => AMP + PPi + Octadecynoyl-CoA  (cytosol)
   Genes: QQR29184_1

22. acyl-coenzyme A ligase (rxn09449_c0), EC 6.2.1.2, 6.2.1.3
   ATP + CoA + ocdca => H+ + AMP + PPi + strcoa  (cytosol)
   Genes: QQR29184_1

23. acyl-coenzyme A ligase (rxn09452_c0), EC 6.2.1.2, 6.2.1.3
   ATP + CoA + ddca => H+ + AMP + PPi + Lauroyl-CoA  (cytosol)
   Genes: QQR29184_1

24. fatty-acid--CoA ligase (decanoate), peroxisomal (rxn09453_c0), EC 6.2.1.2, 6.2.1.3
   ATP + CoA + Decanoate => H+ + AMP + PPi + Decanoyl-CoA  (cytosol)
   Genes: QQR29184_1

25. fatty-acid--CoA ligase (Iso-C16:1) (rxn10019_c0), EC 6.2.1.2, 6.2.1.3
   ATP + CoA + Fatty acid (Iso-C16:1) <=> H+ + AMP + PPi + Iso-C16:1 CoA  (cytosol)
   Genes: QQR29184_1

26. fatty-acid--CoA ligase (anteiso-C17:1) (rxn10020_c0), EC 6.2.1.2, 6.2.1.3
   ATP + CoA + Fatty acid (Anteiso-C17:1) <=> H+ + AMP + PPi + Anteiso-C17:1 CoA  (cytosol)
   Genes: QQR29184_1

27. fatty-acid--CoA ligase (Iso-C17:1) (rxn10021_c0), EC 6.2.1.2, 6.2.1.3
   ATP + CoA + Fatty acid (Iso-C17:1) <=> H+ + AMP + PPi + Iso-C17:1 CoA  (cytosol)
   Genes: QQR29184_1

28. fatty-acid--CoA ligase (Iso-C14:0) (rxn10404_c0), EC 6.2.1.2, 6.2.1.3
   ATP + CoA + fa1 => AMP + PPi + Iso-C14:0 CoA  (cytosol)
   Genes: QQR29184_1

29. fatty-acid--CoA ligase (anteiso-C15:0) (rxn10405_c0), EC 6.2.1.2, 6.2.1.3
   ATP + CoA + fa4 => AMP + PPi + Anteiso-C15:0 CoA  (cytosol)
   Genes: QQR29184_1

30. fatty-acid--CoA ligase (Iso-C15:0) (rxn10406_c0), EC 6.2.1.2, 6.2.1.3
   ATP + CoA + fa3 => AMP + PPi + Iso-C15:0 CoA  (cytosol)
   Genes: QQR29184_1

31. fatty-acid--CoA ligase (Iso-C16:0) (rxn10407_c0), EC 6.2.1.2, 6.2.1.3
   ATP + CoA + fa6 => AMP + PPi + Iso-C16:0 CoA  (cytosol)
   Genes: QQR29184_1

32. fatty-acid--CoA ligase (Iso-C17:0) (rxn10409_c0), EC 6.2.1.2, 6.2.1.3
   ATP + CoA + fa11 => AMP + PPi + Iso-C17:0 CoA  (cytosol)
   Genes: QQR29184_1

33. acyl coa transferase (c18:1(c9)) (rxn12282_c0), EC 6.2.1.2, 6.2.1.3
   ATP + CoA + Oleate => H+ + AMP + PPi + cis-octadec-9-enoyl-coa  (cytosol)
   Genes: QQR29184_1